Pathway: Efferocytosis - Cupriavidus necator H16
KEGG pathway reh04148
Organism: Cupriavidus necator H16 (Prokaryotes > Bacteria > Betaproteobacteria > Cupriavidus)
Projected from a reference pathway through KEGG orthologs, so not all of it need apply to this organism.
Class: Cellular Processes > Transport and catabolism

## Genes
  qcrA (H16_A3398): ubiquinol-cytochrome c reductase, iron-sulfur subunit (Rieske Fe-S protein) [K00411; EC 7.1.1.8]
